Cardiolipin Biosynthesis CL(i-12:0/a-21:0/i-20:0/i-22:0) (SMP0050681, PW051589)

Organism: Homo sapiens
Category: Disease

Summary
Cardiolipin (CL) is an important component of the inner mitochondrial membrane where it constitutes about 20% of the total lipid composition. It is essential for the optimal function of numerous enzymes that are involved in mitochondrial energy metabolism. (Wikipedia) Cardiolipin biosynthesis occurs mainly in the mitochondria, but there also exists an alternative synthesis route for CDP-diacylglycerol that takes place in the endoplasmic reticulum. This second route may supplement this pathway. All membrane-localized enzymes are coloured dark green in the image. First, dihydroxyacetone phosphate (or glycerone phosphate) from glycolysis is used by the cytosolic enzyme glycerol-3-phosphate dehydrogenase [NAD(+)] to synthesize sn-glycerol 3-phosphate. Second, the mitochondrial outer membrane enzyme glycerol-3-phosphate acyltransferase esterifies an acyl-group to the sn-1 position of sn-glycerol 3-phosphate to form 1-acyl-sn-glycerol 3-phosphate (lysophosphatidic acid or LPA). Third, the enzyme 1-acyl-sn-glycerol-3-phosphate acyltransferase converts LPA into phosphatidic acid (PA or 1,2-diacyl-sn-glycerol 3-phosphate) by esterifying an acyl-group to the sn-2 position of the glycerol backbone. PA is then transferred to the inner mitochondrial membrane to continue cardiolipin synthesis. Fourth, magnesium-dependent phosphatidate cytidylyltransferase catalyzes the conversion of PA into CDP-diacylglycerol. Fifth, CDP-diacylglycerol--glycerol-3-phosphate 3-phosphatidyltransferase synthesizes phosphatidylglycerophosphate (PGP). Sixth, phosphatidylglycerophosphatase and protein-tyrosine phosphatase dephosphorylates PGP to form phosphatidylglycerol (PG). Last, cardiolipin synthase catalyzes the synthesis of cardiolipin by transferring a phosphatidyl group from a second CDP-diacylglycerol to PG. It requires a divalent metal cation cofactor. Newly synthesized cardiolipins undergo remodeling, a process carried out by the enzyme tafazzin. A mutated tafazzin gene disrupts this post-synthetic remodeling and causes Barth syndrome (BTHS), an X-linked human disease (PMID: 16973164). BTHS patients seem to lack acyl specificity and consequently, many potential cardiolipin species can exist (PMID: 16226238).

Proteins
Phosphatidate cytidylyltransferase 2 (CDS2, O95674); Cardiolipin synthase (CRLS1, Q9UJA2); CDP-diacylglycerol--glycerol-3-phosphate 3-phosphatidyltransferase, mitochondrial (PGS1, Q32NB8); Glycerol-3-phosphate acyltransferase 1, mitochondrial (GPAM, Q9HCL2); Glycerol-3-phosphate dehydrogenase [NAD(+)], cytoplasmic (GPD1, P21695); Phosphatidylglycerophosphatase and protein-tyrosine phosphatase 1 (PTPMT1, Q8WUK0); 1-acyl-sn-glycerol-3-phosphate acyltransferase epsilon (AGPAT5, Q9NUQ2)

Metabolites
Anteisoheneicosanoyl-CoA; CDP-DG(i-12:0/a-21:0); CDP-DG(i-20:0/i-22:0); CL(i-12:0/a-21:0/i-20:0/i-22:0); Coenzyme A; Cytidine monophosphate; Cytidine triphosphate; Dihydroxyacetone phosphate; Glycerol 3-phosphate; Hydrogen Ion; Isododecanoyl-CoA; LPA(i-12:0/0:0); NAD; NADH; PA(i-12:0/a-21:0); PG(i-12:0/a-21:0); PGP(i-12:0/a-21:0); Phosphate; Pyrophosphate; Water

Steps
1. NADH + Dihydroxyacetone phosphate + Hydrogen Ion => NAD + Glycerol 3-phosphate; catalyst: Glycerol-3-phosphate dehydrogenase [NAD(+)], cytoplasmic (GPD1)
2. Isododecanoyl-CoA + Glycerol 3-phosphate => Coenzyme A + LPA(i-12:0/0:0); catalyst: Glycerol-3-phosphate acyltransferase 1, mitochondrial (GPAM)
3. LPA(i-12:0/0:0) + Anteisoheneicosanoyl-CoA => Coenzyme A + PA(i-12:0/a-21:0); catalyst: 1-acyl-sn-glycerol-3-phosphate acyltransferase epsilon (AGPAT5)
4. Cytidine triphosphate + PA(i-12:0/a-21:0) => CDP-DG(i-12:0/a-21:0) + Pyrophosphate; catalyst: Phosphatidate cytidylyltransferase 2 (CDS2); EC 2.7.7.41
5. CDP-DG(i-12:0/a-21:0) + Glycerol 3-phosphate => Cytidine monophosphate + PGP(i-12:0/a-21:0); catalyst: CDP-diacylglycerol--glycerol-3-phosphate 3-phosphatidyltransferase, mitochondrial (PGS1); EC 2.7.8.5
6. Water + PGP(i-12:0/a-21:0) => Phosphate + PG(i-12:0/a-21:0); catalyst: Phosphatidylglycerophosphatase and protein-tyrosine phosphatase 1 (PTPMT1)
7. CDP-DG(i-20:0/i-22:0) + PG(i-12:0/a-21:0) => Cytidine monophosphate + CL(i-12:0/a-21:0/i-20:0/i-22:0); catalyst: Cardiolipin synthase (CRLS1)

Linked pathways
Glycolysis via Dihydroxyacetone phosphate

References
PMID 16678169, PMID 21173190, PMID 22409430, PMID 18238778, PMID 16460752, PMID 24549054, PMID 7772607, PMID 14702039, PMID 17974005